Path2Models BMID000000140421: Chlorocyclohexane and chlorobenzene degradation
Organism: Acidithiobacillus ferrooxidans (strain ATCC 53993)
6 reactions and 3 genes.
The model assigns no subsystems; reactions are grouped by the KEGG pathway of their KEGG reaction, so a group may be only a fragment of its pathway. Arrows are two-way because the pipeline did not curate directions.

1. 4-carboxymethylenebut-2-en-4-olide lactonohydrolase (MNXR60298_i), EC 3.1.1.45
   H2O + trans-dienelactone <=> H(+) + maleylacetate  (intracellular)
   Genes: Lferr_1865 or MetaCyc_GHE0_1775_MONOMER or MetaCyc_GHE0_1900_MONOMER

2. 4-Carboxymethylenebut-2-en-4-olide lactonohydrolase (MNXR10798_i), EC 3.1.1.45
   H2O + 4-carboxylatomethylenebut-2-en-4-olide <=> H(+) + maleylacetate  (intracellular)
   Genes: Lferr_1865 or MetaCyc_GHE0_1775_MONOMER or MetaCyc_GHE0_1900_MONOMER

3. 4-carboxymethylenebut-2-en-4-olide lactonohydrolase (MNXR60296_i), EC 3.1.1.45
   H2O + 2,5-dichloro-trans-dienelactone <=> H(+) + 2,5-dichloro-4-oxohex-2-enedioate(2-)  (intracellular)
   Genes: Lferr_1865

4. R05511 (MNXR16163_i), EC 3.1.1.45
   H2O + cis-2-chloro-4-carboxylatomethylenebut-2-en-1,4-olide <=> H(+) + 2-chloromaleylacetate  (intracellular)
   Genes: Lferr_1865

5. Protoanemonin lactonohydrolase (MNXR41907_i), EC 3.1.1.45
   H2O + protoanemonin <=> H(+) + cis-Acetylacrylate  (intracellular)
   Genes: Lferr_1865

6. 2,3,5-trichlorodienelactone lactonohydrolase (MNXR61046_i), EC 3.1.1.45
   H2O + 2,3,5-Trichlorodienelactone <=> H(+) + 2,3,5-trichloromaleylacetic acid  (intracellular)
   Genes: Lferr_1865